AGORA2 Salmonella enterica subsp enterica serovar Agona str 37 F 02: Purine synthesis
Organism: Salmonella enterica subsp enterica serovar Agona str 37 F 02
13 reactions and 13 genes.

1. adenylsuccinate lyase (ADSL1r), EC 4.3.2.2
   N6-(1,2-Dicarboxyethyl)-AMP <=> AMP + Fumarate  (cytosol)
   Genes: (SA37_RS17035 or WP_000423763.1) or (WP_000423763.1 or SA37_RS17035)

2. adenylosuccinate lyase (ADSL2r), EC 4.3.2.2
   (S)-2-[5-Amino-1-(5-phospho-D-ribosyl)imidazole-4-carboxamido]succinate <=> 5-Amino-1-(5-Phospho-D-ribosyl)imidazole-4-carboxamide + Fumarate  (cytosol)
   Genes: (SA37_RS17035 or WP_000423763.1) or (WP_000423763.1 or SA37_RS17035)

3. Phosphoribosylaminoimidazolecarboxamide Formyltransferase (AICART), EC 2.1.2.3
   10-Formyltetrahydrofolate + 5-Amino-1-(5-Phospho-D-ribosyl)imidazole-4-carboxamide <=> 5-Formamido-1-(5-phospho-D-ribosyl)imidazole-4-carboxamide + 5,6,7,8-Tetrahydrofolate  (cytosol)
   Genes: 1265651.3.4635_12.peg

4. IMP Cyclohydrolase (IMPC), EC 2.1.2.3, 3.5.4.10
   H2O + IMP <=> 5-Formamido-1-(5-phospho-D-ribosyl)imidazole-4-carboxamide  (cytosol)
   Genes: 1265651.3.4635_12.peg

5. Glutamine Phosphoribosyldiphosphate Amidotransferase (GLUPRT), EC 2.4.2.14
   L-glutamine + H2O + 5-Phospho-alpha-D-ribose 1-diphosphate => L-glutamate + Diphosphate + 5-Phospho-beta-D-ribosylamine  (cytosol)
   Genes: 1265651.3.2659.peg

6. phosphoribosylglycinamide synthetase (PRAGS), EC 6.3.4.13
   ATP + Glycine + 5-Phospho-beta-D-ribosylamine => ADP + N1-(5-Phospho-D-ribosyl)glycinamide + H+ + phosphate  (cytosol)
   Genes: 1265651.3.4636.peg

7. phosphoribosylglycinamide formyltransferase, irreversible (GARFTi), EC 2.1.2.2
   10-Formyltetrahydrofolate + N1-(5-Phospho-D-ribosyl)glycinamide => N2-Formyl-N1-(5-phospho-D-ribosyl)glycinamide + H+ + 5,6,7,8-Tetrahydrofolate  (cytosol)
   Genes: 1265651.3.2036_3.peg

8. Phosphoribosylformylglycinamidine Synthase (PRFGS), EC 6.3.5.3
   ATP + N2-Formyl-N1-(5-phospho-D-ribosyl)glycinamide + L-glutamine + H2O => ADP + 2-(Formamido)-N1-(5-phospho-D-ribosyl)acetamidine + L-glutamate + H+ + phosphate  (cytosol)
   Genes: 1265651.3.935_5_6.peg or 1265651.3.935_5_6.peg

9. phosphoribosylaminoimidazole synthase (PRAIS), EC 6.3.3.1
   ATP + 2-(Formamido)-N1-(5-phospho-D-ribosyl)acetamidine => ADP + 5-amino-1-(5-phospho-D-ribosyl)imidazole + 2 H+ + phosphate  (cytosol)
   Genes: 1265651.3.2035_8.peg

10. Phosphoribosylaminoimidazole carboxylase (AIRC4), EC 4.1.1.21
   5-amino-1-(5-phospho-D-ribosyl)imidazole + ATP + Bicarbonate => 5-amino-1-(5-phospho-D-ribosyl)imidazole-4-carboxylate + ADP + H+ + phosphate  (cytosol)
   Genes: 1265651.3.1733_15.peg

11. phosphoribosylaminoimidazolesuccinocarboxamide synthase (PRASCSi), EC 6.3.2.6
   5-amino-1-(5-phospho-D-ribosyl)imidazole-4-carboxylate + L-aspartate + ATP => (S)-2-[5-Amino-1-(5-phospho-D-ribosyl)imidazole-4-carboxamido]succinate + ADP + H+ + phosphate  (cytosol)
   Genes: 1265651.3.2019_10.peg

12. GAR transformylase-T (GART), EC 2.1.2.-
   ATP + Formate + N1-(5-Phospho-D-ribosyl)glycinamide => ADP + N2-Formyl-N1-(5-phospho-D-ribosyl)glycinamide + H+ + phosphate  (cytosol)
   Genes: WP_000173431.1 or SA37_RS12380

13. Insosine Kinase (INSK), EC 2.7.1.73
   ATP + Inosine => ADP + H+ + IMP  (cytosol)
   Genes: SA37_RS14795

Genes: SA37_RS17035, WP_000423763.1, 1265651.3.4635_12.peg, 1265651.3.1733_15.peg, 1265651.3.2036_3.peg, WP_000173431.1, SA37_RS12380, 1265651.3.2659.peg, SA37_RS14795, 1265651.3.4636.peg, 1265651.3.2035_8.peg, 1265651.3.2019_10.peg, 1265651.3.935_5_6.peg